Pyrimidine metabolism in Gemella sanguinis ATCC 700632
Subsystem of EMBL GEMs Gemella sanguinis ATCC 700632, a genome-scale metabolic model of Gemella sanguinis ATCC 700632. It holds 4 reactions and 3 genes.
The model file names no subsystems; reactions are grouped by the subsystem or pathway that their identifiers have in BiGG, VMH, KEGG or MetaCyc, so a group may be only a fragment of its pathway.

1. DCMP deaminase (DCMPDA), EC 3.5.4.12
   DCMP + H+ + H2O <-> DUMP + Ammonium  (cytosol)
   Genes: ACWOBU_RS03835

2. Pyrimidine-nucleoside phosphorylase (cytosine) (PYNP1), EC 2.4.2.2
   Cytosine + Alpha-D-Ribose 1-phosphate -> Cytidine + Phosphate  (cytosol)
   Genes: ACWOBU_RS02745

3. ITP:cytidine 5'-phosphotransferase (ITCY), EC 2.7.1.48
   Cytidine + ITP -> CMP + H+ + IDP  (cytosol)
   Genes: udk

4. Uridine kinase (ITP:Uridine) (URIK3), EC 2.7.1.48
   ITP + Uridine -> H+ + IDP + UMP  (cytosol)
   Genes: udk